One subsystem of AGORA2 Thermus scotoductus K1 1, a genome-scale metabolic model of Thermus scotoductus K1 1, version 2.01: 8 reactions and 7 genes.

1. 5aizc decarboxylase, EC 4.1.1.21
   5-amino-1-(5-phospho-D-ribosyl)imidazole-4-carboxylate + H+ → 5-amino-1-(5-phospho-D-ribosyl)imidazole + CO2  (cytosol)
   Genes: (AN926_RS06995 and AN926_RS07000) or AN926_RS06995 or AN926_RS07000

2. 5-Nucleotidase (IMP), EC 3.1.3.5, 3.1.3.99
   H2O + IMP → Inosine + phosphate  (cytosol)
   Genes: AN926_RS11610

3. Purine-Nucleoside Phosphorylase (Inosine), EC 2.4.2.1, 2.4.2.15
   Inosine + phosphate ⇌ Hypoxanthine + alpha-D-Ribose 1-phosphate  (cytosol)
   Genes: AN926_RS05445 or AN926_RS11420

4. Purine-Nucleoside Phosphorylase (Deoxyinosine), EC 2.4.2.1, 2.4.2.4
   Deoxyinosine + phosphate ⇌ 2-Deoxy-D-ribose 1-phosphate + Hypoxanthine  (cytosol)
   Genes: AN926_RS11420 or AN926_RS05445

5. Purine-Nucleoside Phosphorylase (Deoxyadenosine), EC 2.4.2.1
   2-deoxyadenosine + phosphate ⇌ 2-Deoxy-D-ribose 1-phosphate + Adenine  (cytosol)
   Genes: AN926_RS11420 or AN926_RS05445

6. Purine-Nucleoside Phosphorylase (Deoxyguanosine), EC 2.4.2.1, 2.4.2.4
   Deoxyguanosine + phosphate ⇌ 2-Deoxy-D-ribose 1-phosphate + Guanine  (cytosol)
   Genes: AN926_RS05445 or AN926_RS11420

7. Purine-Nucleoside Phosphorylase (Guanosine), EC 2.4.2.1, 2.4.2.15
   Guanosine + phosphate ⇌ Guanine + alpha-D-Ribose 1-phosphate  (cytosol)
   Genes: AN926_RS05445 or AN926_RS11420

8. Xanthine phosphoribosyltransferase, reversible, EC 2.4.2.22, 2.4.2.8
   Diphosphate + Xanthosine 5-phosphate ⇌ 5-Phospho-alpha-D-ribose 1-diphosphate + Xanthine  (cytosol)
   Genes: AN926_RS11105 or AN926_RS05070

Genes: AN926_RS06995, AN926_RS07000, AN926_RS11610, AN926_RS11420, AN926_RS05445, AN926_RS11105, AN926_RS05070

Subsystem: Purine catabolism